One subsystem of Generated from BioCyc Pathway/Genome Database (SystemsBioinformatics/pub-data), a genome-scale metabolic model of Pseudomonas putida KT2440: 5 reactions and 5 genes.

1. L-Histidine ammonia-lyase, EC 4.3.1.3
   L-histidine => urocanate + ammonium  (CCO-CYTOSOL)
   Genes: PP_5032
   Note: BIOCYC: HISTIDINE-AMMONIA-LYASE-RXN

2. 4,5-Dihydro-4-oxo-5-imidazolepropanoate hydro-lyase, EC 4.2.1.49
   urocanate + H2O => 4-imidazolone-5-propanoate  (CCO-CYTOSOL)
   Genes: PP_5033
   Note: BIOCYC: UROCANATE-HYDRATASE-RXN

3. 4-imidazolone-5-propanoate amidohydrolase, EC 3.5.2.7
   4-imidazolone-5-propanoate + H2O => N-formimino-L-glutamate  (CCO-CYTOSOL)
   Genes: PP_5030
   Note: BIOCYC: IMIDAZOLONEPROPIONASE-RXN

4. N-formimidoyl-L-glutamate iminohydrolase, EC 3.5.3.13
   N-formimino-L-glutamate + H2O => N-formyl-L-glutamate + ammonium  (CCO-CYTOSOL)
   Genes: PP_5036
   Note: BIOCYC: FORMIMINOGLUTAMATE-DEIMINASE-RXN

5. N-formyl-L-glutamate amidohydrolase, EC 3.5.1.68
   N-formyl-L-glutamate + H2O => formate + L-glutamate  (CCO-CYTOSOL)
   Genes: PP_5029
   Note: BIOCYC: N-FORMYLGLUTAMATE-DEFORMYLASE-RXN

Genes: PP_5036, PP_5033, PP_5032, PP_5030, PP_5029

Subsystem: L-histidine degradation II